4-deoxy-L-threo-hex-4-enopyranuronate degradation in Bacteroides uniformis ATCC 8492
Subsystem of Generated by homology with MetaCyc database (JunGeng/Microbiota-D3), a genome-scale metabolic model of Bacteroides uniformis ATCC 8492. It holds 3 reactions and 4 genes.

1. 2-keto-3-deoxygluconate kinase;2-dehydro-3-deoxygluconokinase;2-keto-3-deoxy-gluconate kinase;2-dehydro-3-deoxy-D-gluconate kinase;2-dehydro-3-deoxygluconate kinase (DEOXYGLUCONOKIN-RXN), EC 2.7.1.178, 2.7.1.45
   2-dehydro-3-deoxy-D-gluconate + ATP → 2-dehydro-3-deoxy-D-gluconate 6-phosphate + ADP + H+  (system)
   Genes: QWU49_RS16095 [WP_005827441.1]

2. 5-dehydro-4-deoxy-D-glucuronate isomerase;4-deoxy-L-threo-5-hexosulose-uronate ketol-isomerase (5.3.1.17-RXN), EC 5.3.1.17
   5-dehydro-4-deoxy-D-glucuronate ⇌ 3-deoxy-D-glycero-2,5-hexodiulosonate  (system)
   Genes: kduI [WP_005823932.1]

3. 2,5-didehydro-3-deoxy-L-galactonate 5-reductase;2-dehydro-3-deoxy-D-gluconate 5-dehydrogenase;2-keto-3-deoxy-D-gluconate dehydrogenase (1.1.1.127-RXN), EC 1.1.1.127
   2-dehydro-3-deoxy-D-gluconate + NAD+ ⇌ 3-deoxy-D-glycero-2,5-hexodiulosonate + NADH + H+  (system)
   Genes: QWU49_RS04415 [WP_005831048.1] or QWU49_RS17385 [WP_011965499.1]

Genes: QWU49_RS16095, kduI, QWU49_RS04415, QWU49_RS17385